One subsystem of Path2Models BMID000000142171, a genome-scale metabolic model of Leuconostoc gelidum (strain JB7): 13 reactions and 14 genes.
The model assigns no subsystems; reactions are grouped by the KEGG pathway of their KEGG reaction, so a group may be only a fragment of its pathway. Arrows are two-way because the pipeline did not curate directions.

reaction | equation | compartment | EC | gene rule | PMID
sn-Glycero-3-phosphoethanolamine glycerophosphohydrolase | H2O + sn-glycero-3-phosphoethanolamine zwitterion <=> H(+) + ethanolamine + sn-glycerol 3-phosphate(2-) | intracellular | 3.1.4.2, 3.1.4.46 | C269_RS00600 [C269_00605] or C269_RS00765 [C269_00770] or C269_RS02610 [C269_02600] or C269_RS04215 [C269_04200] or C269_RS06800 [C269_06855] or C269_RS09205 [C269_09020] | -
acyl-CoA:sn-glycerol-3-phosphate 1-O-acyltransferase | CoA + 1-acyl-sn-glycerol 3-phosphate <=> acyl-CoA + sn-glycerol 3-phosphate(2-) | intracellular | 2.3.1.15 | plsY [C269_03830] or plsX [C269_06775] | -
acyl-CoA:1-acyl-sn-glycerol-3-phosphate 2-O-acyltransferase | a 1,2-diacylglycerol-3-phosphate + CoA <=> 1-acyl-sn-glycerol 3-phosphate + acyl-CoA | intracellular | 2.3.1.51 | C269_RS04335 [C269_04320] | -
sn-Glycerol-3-phosphate:NAD+ 2-oxidoreductase | H(+) + NADH(2-) + glycerone phosphate <=> sn-glycerol 3-phosphate(2-) + NAD(+) | intracellular | 1.1.1.261, 1.1.1.8, 1.1.1.94 | C269_RS03175 [C269_03170] | -
sn-Glycerol-3-phosphate:NADP+ 2-oxidoreductase | H(+) + NADPH + glycerone phosphate <=> NADP(+) + sn-glycerol 3-phosphate(2-) | intracellular | 1.1.1.261, 1.1.1.94 | C269_RS03175 [C269_03170] | -
sn-Glycero-3-phosphocholine glycerophosphohydrolase | H2O + L-alpha-glycerophosphocholine <=> H(+) + sn-glycerol 3-phosphate(2-) + choline | intracellular | 3.1.4.2, 3.1.4.46 | C269_RS00600 [C269_00605] or C269_RS00765 [C269_00770] or C269_RS02610 [C269_02600] or C269_RS04215 [C269_04200] or C269_RS06800 [C269_06855] or C269_RS09205 [C269_09020] | -
CDP-diacylglycerol:sn-glycerol-3-phosphate 3-phosphatidyltransferase | H(+) + CMP + 3-(3-sn-phosphatidyl)-sn-glycerol 1-phosphate <=> a CDP-diacylglycerol + sn-glycerol 3-phosphate(2-) | intracellular | 2.7.8.5 | pgsA [C269_03105] | -
CTP:phosphatidate cytidyltransferase | H(+) + diphosphate(3-) + a CDP-diacylglycerol <=> H(+) + a 1,2-diacylglycerol-3-phosphate + CTP(3-) | intracellular | 2.7.7.41 | C269_RS05840 [C269_05890] | -
ATP:1,2-diacylglycerol 3-phosphotransferase | H(+) + a 1,2-diacylglycerol-3-phosphate + ADP <=> ATP + 1,2-diacyl-sn-glycerol | intracellular | 2.7.1.107 | C269_RS05410 [C269_05455] | -
1,2-diacyl-sn-glycerol 3-phosphate phosphohydrolase | 1,2-diacyl-sn-glycerol + phosphate <=> a 1,2-diacylglycerol-3-phosphate + H2O | intracellular | 3.1.3.4, 3.1.3.81 | C269_RS05410 [C269_05455] | -
CTP:1,2-diacyl-sn-glycerol 3-phosphotransferase | H(+) + a 1,2-diacylglycerol-3-phosphate + CDP <=> 1,2-diacyl-sn-glycerol + CTP(3-) | intracellular | 2.7.1.174 | C269_RS05410 [C269_05455] | -
CDP-diacylglycerol:phosphatidylglycerol 3-phosphatidyltransferase | H(+) + CMP + a cardiolipin <=> a CDP-diacylglycerol + sn-glycerol 3-phosphate(2-) | intracellular | 2.7.8.-, 2.7.8.5 | cls [C269_03085] | -
R07390 | alditol + a cardiolipin <=> 2 sn-glycerol 3-phosphate(2-) | intracellular | 2.7.8.- | cls [C269_03085] | -

Subsystem: Glycerophospholipid metabolism